Path2Models BMID000000140660: Lipoic acid metabolism
Organism: Arcobacter butzleri (strain RM4018)
4 reactions and 2 genes.
The model assigns no subsystems; reactions are grouped by the KEGG pathway of their KEGG reaction, so a group may be only a fragment of its pathway. Arrows are two-way because the pipeline did not curate directions.

- 2 5'-deoxyadenosine + 2 L-methionine zwitterion + Lipoyl-[acp] ⇌ 2 S-adenosyl-L-methionine + 2 a sulfur acceptor + octanoyl-[acyl-carrier protein] in the intracellular. octanoyl-[acp]:sulfur sulfurtransferase (EC 2.8.1.8), encoded by lipA.
- 2 5'-deoxyadenosine + 2 L-methionine zwitterion + a [lipoyl-carrier protein] N6-lipoyl-L-lysine ⇌ 2 S-adenosyl-L-methionine + Protein N6-(octanoyl)lysine + 2 a sulfur acceptor in the intracellular. protein N6-(octanoyl)lysine:sulfur sulfurtransferase (EC 2.8.1.8), encoded by lipA.
- AMP + a [lipoyl-carrier protein] N6-lipoyl-L-lysine ⇌ lipoyl-AMP(1-) + apoprotein in the intracellular. R07771 (EC 2.7.7.63), encoded by ABU_RS07340.
- H(+) + lipoate + ATP ⇌ diphosphate(3-) + lipoyl-AMP(1-) in the intracellular. ATP:lipoate adenylyltransferase (EC 2.7.7.63), encoded by ABU_RS07340.

Genes: lipA, ABU_RS07340